Benzoate degradation in Dickeya dadantii (strain Ech586)
Subsystem of Path2Models BMID000000141667, a genome-scale metabolic model of Dickeya dadantii (strain Ech586). It holds 10 reactions and 20 genes.
The model assigns no subsystems; reactions are grouped by the KEGG pathway of their KEGG reaction, so a group may be only a fragment of its pathway. Arrows are two-way because the pipeline did not curate directions.

1. (S)-3-Hydroxybutanoyl-CoA hydro-lyase, EC 4.2.1.-, 4.2.1.116, 4.2.1.17, 4.2.1.55
   H2O + crotonoyl-CoA(4-) <-> (S)-3-hydroxybutanoyl-CoA(4-)  (intracellular)
   Genes: Dd586_0200 or Dd586_2799 or MetaCyc_GHDW_838_MONOMER or MetaCyc_GHDW_1459_MONOMER

2. (S)-3-Hydroxybutanoyl-CoA:NADP+ oxidoreductase, EC 1.1.1.157, 1.1.1.35
   H(+) + acetoacetyl-CoA(4-) + NADPH <-> (S)-3-hydroxybutanoyl-CoA(4-) + NADP(+)  (intracellular)
   Genes: Dd586_0200 or Dd586_2799

3. 2-Carboxy-2,5-dihydro-5-oxofuran-2-acetate lyase (decyclizing), EC 5.5.1.2
   H(+) + 3-carboxy-cis,cis-muconate(3-) <-> 2-(carboxylatomethyl)-5-oxo-2,5-dihydro-2-furoate(2-)  (intracellular)
   Genes: Dd586_0016 or MetaCyc_GHDW_16_MONOMER

4. 4-Carboxymuconolactone carboxy-lyase, EC 4.1.1.44
   H(+) + 2-(carboxylatomethyl)-5-oxo-2,5-dihydro-2-furoate(2-) <-> CO(2) + 5-oxo-4,5-dihydro-2-furylacetate  (intracellular)
   Genes: Dd586_3021 or MetaCyc_GHDW_2117_MONOMER or MetaCyc_GHDW_2921_MONOMER or MetaCyc_GHDW_3077_MONOMER

5. 4-carboxymethylbut-3-en-4-olide enol-lactonohydrolase, EC 3.1.1.24
   H2O + 5-oxo-4,5-dihydro-2-furylacetate <-> H(+) + 3-oxoadipate  (intracellular)

6. R05586, EC 2.3.1.-
   CoA + 3-oxopimeloyl-CoA(5-) <-> acetyl-CoA(4-) + glutaryl-CoA(5-)  (intracellular)
   Genes: Dd586_0507

7. Succinyl-CoA:acetyl-CoA C-acyltransferase, EC 2.3.1.-, 2.3.1.16, 2.3.1.174
   CoA + 3-oxoadipyl-CoA(5-) <-> acetyl-CoA(4-) + succinyl-CoA(5-)  (intracellular)
   Genes: Dd586_0199 or Dd586_2800

8. acetaldehyde:NAD+ oxidoreductase (CoA-acetylating), EC 1.2.1.10
   H(+) + NADH(2-) + acetyl-CoA(4-) <-> CoA + acetaldehyde + NAD(+)  (intracellular)
   Genes: Dd586_2144 or Dd586_3201 or MetaCyc_GHDW_2840_MONOMER or MetaCyc_GHDW_3273_MONOMER

9. Protocatechuate:oxygen 3,4-oxidoreductase (decyclizing), EC 1.13.11.3
   2 H(+) + 3-carboxy-cis,cis-muconate(3-) <-> 3,4-dihydroxybenzoate + dioxygen  (intracellular)

10. R03966, EC 5.3.2.-, 5.3.2.6
   (3E)-2-oxohex-3-enedioate <-> (3E)-2-oxohex-3-enedioate  (intracellular)
   Genes: Dd586_1825 or Dd586_1845 or Dd586_4053